Path2Models BMID000000140501: Butirosin and neomycin biosynthesis
Organism: Streptococcus thermophilus (strain CNRZ 1066)
2 reactions and 2 genes.
The model assigns no subsystems; reactions are grouped by the KEGG pathway of their KEGG reaction, so a group may be only a fragment of its pathway. Arrows are two-way because the pipeline did not curate directions.

reaction | equation | compartment | EC | gene rule | PMID
ATP:D-glucose 6-phosphotransferase | H(+) + beta-D-glucose 6-phosphate(2-) + ADP <=> ATP + D-glucopyranose | intracellular | 2.7.1.1, 2.7.1.2 | str0728 | -
FMNH2:NADP+ oxidoreductase | 2 H(+) + flavin mononucleotide + NADPH <=> FMNH2 + NADP(+) | intracellular | 1.5.1.-, 1.5.1.29, 1.5.1.38, 1.5.1.39 | MetaCyc_GHWB_1147_MONOMER | -